One subsystem of Saccharomyces_cerevisiae (Yeast-Species-GEMs, yeastGEM), a genome-scale metabolic model of Saccharomyces cerevisiae: 71 reactions and 60 genes.

- 3-methyl-2-oxobutanoate + H+ -> CO2 + isobutyraldehyde in the cytoplasm. 3-methyl-2-oxobutanoate decarboxylase (EC 4.1.1.-, 4.1.1.1, 4.1.1.43, 4.1.1.74), encoded by PDC6 or PDC1 or PDC5. MetaNetX MNXR94922.
- H+ + isobutyraldehyde + NADH -> isobutanol + NAD in the cytoplasm. aldehyde dehydrogenase (isobutyl alcohol, NAD) (EC 1.1.1.-, 1.1.1.1, 1.1.1.284), encoded by ADH5 or SFA1 or ADH1. MetaNetX MNXR95718.
- H+ + isobutyraldehyde + NADPH -> isobutanol + NADP(+) in the cytoplasm. aldehyde dehydrogenase (isobutyl alcohol, NADP) (EC 1.1.1.2), encoded by ADH7 or ADH6. MetaNetX MNXR95719.
- acetaldehyde + H2O + NADP(+) -> acetate + 2 H+ + NADPH in the cytoplasm. aldehyde dehydrogenase (acetaldehyde, NADP) (EC 1.2.1.4), encoded by ALD6. KEGG R00711; MetaNetX MNXR95750.
- acetate + ATP + CoA -> acetyl-CoA + AMP + diphosphate in the cytoplasm. acetyl-CoA synthetase (EC 6.2.1.1), encoded by ACS1 or ACS2. KEGG R00235; MetaNetX MNXR95413.
- H2O + indol-3-ylacetaldehyde + NADP(+) -> 2 H+ + indole-3-acetate + NADPH in the cytoplasm. aldehyde dehydrogenase (indole-3-acetaldehyde, NADP) (EC 1.2.1.4), encoded by ALD6. MetaNetX MNXR95746.
- (S)-3-methyl-2-oxopentanoate + H+ -> 2-methylbutanal + CO2 in the cytoplasm. 3-methyl-2-oxopentanoate decarboxylase (EC 4.1.1.-, 4.1.1.1, 4.1.1.43, 4.1.1.74), encoded by THI3 or PDC6 or PDC1 or PDC5. KEGG R03894; MetaNetX MNXR94925.
- 2-methylbutanal + H+ + NADH -> 2-methylbutanol + NAD in the cytoplasm. aldehyde dehydrogenase (2-methylbutanol, NAD) (EC 1.1.1.-, 1.1.1.1, 1.1.1.284), encoded by ADH5 or SFA1 or ADH1. MetaNetX MNXR95716.
- 2-methylbutanal + H+ + NADPH -> 2-methylbutanol + NADP(+) in the cytoplasm. aldehyde dehydrogenase (2-methylbutanol, NADP) (EC 1.1.1.-, 1.1.1.2), encoded by ADH7 or YPR1 or ADH6. MetaNetX MNXR95717.
- 4-methyl-2-oxopentanoate + H+ -> 3-methylbutanal + CO2 in the cytoplasm. 4-methyl-2-oxopentanoate decarboxylase (EC 4.1.1.-), encoded by THI3. MetaNetX MNXR95033.
- 3-methylbutanal + H+ + NADH -> isoamylol + NAD in the cytoplasm. aldehyde dehydrogenase (isoamyl alcohol, NAD) (EC 1.1.1.-, 1.1.1.1, 1.1.1.284), encoded by ADH5 or SFA1 or ADH1. KEGG R05685; MetaNetX MNXR95720.
- 3-methylbutanal + H+ + NADPH -> isoamylol + NADP(+) in the cytoplasm. aldehyde dehydrogenase (isoamyl alcohol, NADP) (EC 1.1.1.2), encoded by ADH7 or ADH6. KEGG R05686; MetaNetX MNXR95721.
- acetate + ATP + CoA -> acetyl-CoA + AMP + diphosphate in the nucleus. acetyl-CoA synthetase nuclear (EC 6.2.1.1), encoded by ACS2. KEGG R00235; MetaNetX MNXR95413.
- acetaldehyde + H+ + NADH -> ethanol + NAD in the mitochondrion. mitochondrial alcohol dehydrogenase (EC 1.1.1.1), encoded by ADH4 or ADH3. KEGG R00754; MetaNetX MNXR95725.
- 2-methylbutanal + H+ + NADH -> 2-methylbutanol + NAD in the mitochondrion. aldehyde dehydrogenase (2-methylbutanol, NAD) (EC 1.1.1.1), encoded by ADH4 or ADH3. MetaNetX MNXR95716.
- H+ + NADH + phenylacetaldehyde -> 2-phenylethanol + NAD in the cytoplasm. aldehyde dehydrogenase (2-phenylethanol, NAD) (EC 1.1.1.-, 1.1.1.1, 1.1.1.284), encoded by ADH5 or SFA1 or ADH1. KEGG R02611; MetaNetX MNXR95722.
- H+ + NADH + phenylacetaldehyde -> 2-phenylethanol + NAD in the mitochondrion. aldehyde dehydrogenase (2-phenylethanol, NAD) (EC 1.1.1.1), encoded by ADH4 or ADH3. KEGG R02611; MetaNetX MNXR95722.
- H+ + NADPH + phenylacetaldehyde -> 2-phenylethanol + NADP(+) in the cytoplasm. aldehyde dehydrogenase (2-phenylethanol, NADP) (EC 1.1.1.2), encoded by ADH7 or ADH6. MetaNetX MNXR95723.
- 3-aminopropanal + H2O + NAD -> beta-alanine + 2 H+ + NADH in the cytoplasm. aldehyde dehydrogenase (3-aminopropanal, NAD) (EC 1.2.1.3), encoded by HFD1 or ALD3 or ALD2. MetaNetX MNXR95748.
- acetaldehyde + H2O + NAD -> acetate + 2 H+ + NADH in the mitochondrion. aldehyde dehydrogenase (acetylaldehyde, NAD) (EC 1.2.1.5), encoded by ALD4. KEGG R00710; MetaNetX MNXR95749.
- acetate + ATP + CoA -> acetyl-CoA + AMP + diphosphate in the mitochondrion. acetyl-CoA synthetase (EC 6.2.1.1), encoded by ACS1. KEGG R00235; MetaNetX MNXR95413.
- acetaldehyde + H2O + NADP(+) -> acetate + 2 H+ + NADPH in the mitochondrion. aldehyde dehydrogenase (acetylaldehyde, NADP) (EC 1.2.1.5), encoded by ALD5 or ALD4. KEGG R00711; MetaNetX MNXR95750.
- H2O + indol-3-ylacetaldehyde + NAD -> 2 H+ + indole-3-acetate + NADH in the mitochondrion. aldehyde dehydrogenase (indole-3-acetaldehyde, NAD) (EC 1.2.1.5), encoded by ALD4. KEGG R02678; MetaNetX MNXR95744.
- H2O + indol-3-ylacetaldehyde + NADP(+) -> 2 H+ + indole-3-acetate + NADPH in the mitochondrion. aldehyde dehydrogenase (indole-3-acetaldehyde, NADP) (EC 1.2.1.5), encoded by ALD5 or ALD4. MetaNetX MNXR95746.
- 3-methylbutanal + H+ + NADH -> isoamylol + NAD in the mitochondrion. aldehyde dehydrogenase (isoamyl alcohol, NAD) (EC 1.1.1.1), encoded by ADH4 or ADH3. KEGG R05685; MetaNetX MNXR95720.
- H+ + isobutyraldehyde + NADH -> isobutanol + NAD in the mitochondrion. aldehyde dehydrogenase (isobutyl alcohol, NAD) (EC 1.1.1.1), encoded by ADH4 or ADH3. MetaNetX MNXR95718.
- H2O + NAD + phenylacetaldehyde -> 2 H+ + NADH + phenylacetic acid in the cytoplasm. aldehyde dehydrogenase (phenylacetaldehyde, NAD) (EC 1.2.1.3), encoded by ALD3 or ALD2. KEGG R02536; MetaNetX MNXR95743.
- H+ + indol-3-ylacetaldehyde + NADH -> NAD + tryptophol in the mitochondrion. aldehyde dehydrogenase (tryptophol, NAD) (EC 1.1.1.1), encoded by ADH4 or ADH3. KEGG R02679; MetaNetX MNXR95724.
- 4-aminobutanal + H2O + NAD -> gamma-aminobutyrate + 2 H+ + NADH in the mitochondrion. Aminobutyraldehyde dehydrogenase (EC 1.2.1.5), encoded by ALD4. KEGG R02549; MetaNetX MNXR95191.
- D-fructose 1-phosphate <-> D-glyceraldehyde + dihydroxyacetone phosphate in the cytoplasm. D-fructose 1-phosphate D-glyceraldehyde-3-phosphate-lyase (EC 4.1.2.13), encoded by FBA1. KEGG R02568; MetaNetX MNXR99460.
- D-fructose 1,6-bisphosphate <-> dihydroxyacetone phosphate + glyceraldehyde 3-phosphate in the cytoplasm. fructose-bisphosphate aldolase (EC 4.1.2.13), encoded by FBA1. MetaNetX MNXR124532.
- sedoheptulose 1,7-bisphosphate <-> D-erythrose 4-phosphate + dihydroxyacetone phosphate in the cytoplasm. sedoheptulose 1,7-bisphosphate D-glyceraldehyde-3-phosphate-lyase (EC 4.1.2.13), encoded by FBA1. KEGG R01829; MetaNetX MNXR99461.
- dihydroxyacetone phosphate <-> glyceraldehyde 3-phosphate in the cytoplasm. triose-phosphate isomerase (EC 5.3.1.1), encoded by TPI1. MetaNetX MNXR104918.
- glyceraldehyde 3-phosphate + NAD + phosphate <-> 1,3-bisphospho-D-glycerate + H+ + NADH in the cytoplasm. glyceraldehyde-3-phosphate dehydrogenase (EC 1.2.1.12), encoded by TDH3 or TDH1 or TDH2. MetaNetX MNXR100040.
- 1,3-bisphospho-D-glycerate <-> 2,3-bisphospho-D-glyceric acid + H+ in the cytoplasm. diphosphoglyceromutase (EC 5.4.2.11), encoded by GPM1. KEGG R01662; MetaNetX MNXR107112.
- 1,3-bisphospho-D-glycerate + ADP <-> 3-phosphonato-D-glycerate(3-) + ATP in the cytoplasm. phosphoglycerate kinase (EC 2.7.2.3), encoded by PGK1. KEGG R01512; MetaNetX MNXR102538.
- 3-phosphonato-D-glycerate(3-) <-> 2-phospho-D-glyceric acid in the cytoplasm. phosphoglycerate mutase (EC 5.4.2.11), encoded by YOR283W or GPM1. KEGG R01518; MetaNetX MNXR102547.
- 2-phospho-D-glyceric acid <-> H2O + phosphoenolpyruvate in the cytoplasm. enolase (EC 4.2.1.11), encoded by ERR2 or ENO1 or ENO2 or ERR3 or ERR1. KEGG R00658; MetaNetX MNXR97932.
- ADP + H+ + phosphoenolpyruvate -> ATP + pyruvate in the cytoplasm. pyruvate kinase (EC 2.7.1.40), encoded by CDC19 or PYK2. KEGG R00200; MetaNetX MNXR103371.
- H+ + pyruvate -> acetaldehyde + CO2 in the cytoplasm. pyruvate decarboxylase (EC 4.1.1.-, 4.1.1.1, 4.1.1.43, 4.1.1.74), encoded by PDC6 or PDC1 or PDC5. KEGG R00224; MetaNetX MNXR103379.
- 2 acetaldehyde -> (R)-acetoin in the cytoplasm. acetaldehyde condensation (EC 4.1.1.-, 4.1.1.1, 4.1.1.43, 4.1.1.74), encoded by PDC6 or PDC1 or PDC5. MetaNetX MNXR95211.
- acetaldehyde + H+ + pyruvate -> (R)-acetoin + CO2 in the cytoplasm. pyruvate decarboxylase (acetoin-forming) (EC 4.1.1.-, 4.1.1.1, 4.1.1.43, 4.1.1.74), encoded by PDC6 or PDC1 or PDC5. MetaNetX MNXR103380.
- acetaldehyde + H+ + NADH -> ethanol + NAD in the cytoplasm. alcohol dehydrogenase, (acetaldehyde to ethanol) (EC 1.1.1.1), encoded by ADH5 or ADH1. KEGG R00754; MetaNetX MNXR95725.
- ethanol + NAD -> acetaldehyde + H+ + NADH in the cytoplasm. alcohol dehydrogenase (ethanol to acetaldehyde) (EC 1.1.1.1), encoded by ADH2. KEGG R00754; MetaNetX MNXR95725.
- acetaldehyde + H2O + NAD -> acetate + H+ + NADH in the cytoplasm. acetaldehyde dehydrogenase (EC 1.2.1.3), encoded by HFD1 or ALD2 or ALD5 or ALD4. KEGG R00711; MetaNetX MNXR95750.
- formaldehyde + glutathione + NAD -> H+ + NADH + S-formylglutathione in the cytoplasm. formaldehyde dehydrogenase (EC 1.1.1.-, 1.1.1.1, 1.1.1.284), encoded by SFA1. MetaNetX MNXR99236.
- L-glycine + NAD + THF -> 5,10-methylenetetrahydrofolate + ammonium + CO2 + NADH in the mitochondrion. glycine cleavage system (EC 1.4.4.2, 1.8.1.4, 2.1.2.10), encoded by GCV3 and GCV1 and LPD1 and GCV2.
- ATP + D-fructose -> ADP + D-fructose 6-phosphate + H+ in the cytoplasm. hexokinase (D-fructose:ATP) (EC 2.7.1.1), encoded by NGK1 or HXK1 or HXK2. KEGG R00760; MetaNetX MNXR106668.
- D-glucose 6-phosphate <-> D-fructose 6-phosphate in the cytoplasm. glucose-6-phosphate isomerase (EC 5.3.1.9), encoded by PGI1. KEGG R00771; MetaNetX MNXR106678.
- ATP + D-fructose 6-phosphate -> ADP + D-fructose 1,6-bisphosphate + H+ in the cytoplasm. phosphofructokinase (EC 2.7.1.11), encoded by PFK2 or (PFK1 and PFK2). KEGG R00756; MetaNetX MNXR106666.
- D-fructose 1,6-bisphosphate + H2O -> D-fructose 6-phosphate + phosphate in the cytoplasm. fructose-bisphosphatase (EC 3.1.3.11), encoded by FBP1. KEGG R00762; MetaNetX MNXR106670.
- ATP + D-glucose -> ADP + D-glucose 6-phosphate + H+ in the cytoplasm. hexokinase (D-glucose:ATP) (EC 2.7.1.1, 2.7.1.2), encoded by NGK1 or GLK1 or HXK1 or HXK2. KEGG R00299; MetaNetX MNXR100612.
- D-glucose 6-phosphate <-> D-glucose 1-phosphate in the cytoplasm. phosphoglucomutase (EC 5.4.2.2), encoded by PGM2 or PGM1. KEGG R08639; MetaNetX MNXR102548.
- ATP + D-mannose -> ADP + D-mannose 6-phosphate + H+ in the cytoplasm. hexokinase (D-mannose:ATP) (EC 2.7.1.1), encoded by NGK1 or HXK1 or HXK2. KEGG R01326; MetaNetX MNXR95795.
- H+ + indole-3-pyruvate -> CO2 + indol-3-ylacetaldehyde in the cytoplasm. indole-3-pyruvate decarboxylase (EC 4.1.1.-, 4.1.1.1, 4.1.1.43, 4.1.1.74), encoded by PDC6 or PDC1 or PDC5. KEGG R01974; MetaNetX MNXR100837.
- H+ + indol-3-ylacetaldehyde + NADH -> NAD + tryptophol in the cytoplasm. aldehyde dehydrogenase (tryptophol, NAD) (EC 1.1.1.-, 1.1.1.1, 1.1.1.284), encoded by ADH5 or SFA1 or ADH1. KEGG R02679; MetaNetX MNXR95724.
- ATP + oxaloacetate -> ADP + CO2 + phosphoenolpyruvate in the cytoplasm. phosphoenolpyruvate carboxykinase (EC 4.1.1.49), encoded by PCK1. KEGG R00341; MetaNetX MNXR103099.
- alpha-D-ribose 1-phosphate(2-) <-> ribose-5-phosphate in the cytoplasm. phosphopentomutase (EC 5.4.2.2, 5.4.2.7), encoded by PGM1 or PGM2 or PRM15. MetaNetX MNXR103115.
- CoA + NAD + pyruvate -> acetyl-CoA + CO2 + NADH in the mitochondrion. pyruvate dehydrogenase (EC 1.2.4.1, 1.8.1.4, 2.3.1.12), encoded by PDB1 and PDA1 and LPD1 and PDX1 and LAT1. KEGG R00209; MetaNetX MNXR102425.
- 5,10-methenyl-THF + H2O -> 5-formyltetrahydrofolic acid + H+ in the mitochondrion. tetrahydrofolate aminomethyltransferase (EC 1.4.4.2, 1.8.1.4, 2.1.2.10), encoded by GCV3 and GCV1 and LPD1 and GCV2. MetaNetX MNXR99614.
- UDP-D-glucose <-> UDP-D-galactose in the cytoplasm. UDPglucose 4-epimerase (EC 5.1.3.2, 5.1.3.3), encoded by GAL10. MetaNetX MNXR105057.
- H+ + L-glycine + lipoamide -> CO2 + S(8)-aminomethyldihydrolipoamide in the mitochondrion. glycine-cleavage complex (lipoamide) (EC 1.4.4.2, 1.8.1.4, 2.1.2.10), encoded by GCV3 and GCV1 and LPD1 and GCV2. MetaNetX MNXR100065.
- S(8)-aminomethyldihydrolipoamide + THF -> 5,10-methylenetetrahydrofolate + ammonium + dihydrolipoamide in the mitochondrion. glycine-cleavage system (lipoamide) (EC 1.4.4.2, 1.8.1.4, 2.1.2.10), encoded by GCV3 and GCV1 and LPD1 and GCV2.
- dihydrolipoamide + NAD -> H+ + lipoamide + NADH in the mitochondrion. glycine-cleavage complex (lipoamide) (EC 1.2.4.2, 1.4.4.2, 1.8.1.4, 2.1.2.10, 2.3.1.61), encoded by (GCV3 and GCV1 and LPD1 and GCV2) or (KGD2 and LPD1 and KGD1). KEGG R01698; MetaNetX MNXR100066.
- 2-oxoglutarate + H+ + lipoamide -> CO2 + S(8)-succinyldihydrolipoamide in the mitochondrion. oxoglutarate dehydrogenase (lipoamide) (EC 1.2.4.2, 1.8.1.4, 2.3.1.61), encoded by KGD2 and LPD1 and KGD1. MetaNetX MNXR95657.
- CoA + S(8)-succinyldihydrolipoamide -> dihydrolipoamide + succinyl-CoA in the mitochondrion. oxoglutarate dehydrogenase (dihydrolipoamide S-succinyltransferase) (EC 1.2.4.2, 1.8.1.4, 2.3.1.61), encoded by KGD2 and LPD1 and KGD1. MetaNetX MNXR95656.
- H+ + L-glycine + lipoylprotein -> CO2 + S(8)-aminomethyldihydrolipoylprotein in the mitochondrion. glycine-cleavage complex (lipoylprotein) (EC 1.4.4.2, 1.8.1.4, 2.1.2.10), encoded by GCV3 and GCV1 and LPD1 and GCV2. KEGG R03425; MetaNetX MNXR100067.
- S(8)-aminomethyldihydrolipoylprotein + THF -> 5,10-methylenetetrahydrofolate + ammonium + dihydrolipoylprotein in the mitochondrion. glycine-cleavage complex (lipoylprotein) (EC 1.4.4.2, 1.8.1.4, 2.1.2.10), encoded by GCV3 and GCV1 and LPD1 and GCV2.
- dihydrolipoylprotein + NAD -> H+ + lipoylprotein + NADH in the mitochondrion. glycine-cleavage complex (lipoylprotein) (EC 1.4.4.2, 1.8.1.4, 2.1.2.10), encoded by GCV3 and GCV1 and LPD1 and GCV2. KEGG R03815; MetaNetX MNXR100069.
- ATP + sedoheptulose 7-phosphate -> ADP + H+ + sedoheptulose 1,7-bisphosphate in the cytoplasm. phosphofructokinase (s7p) (EC 2.7.1.11), encoded by PFK2 or (PFK1 and PFK2). KEGG R01843; MetaNetX MNXR102510.
- sedoheptulose 1,7-bisphosphate -> phosphate + sedoheptulose 7-phosphate in the cytoplasm. sedoheptulose bisphosphatase (EC 3.1.3.37), encoded by SHB17. KEGG R01845; MetaNetX MNXR104279.

Genes: PDC6, PDC1, PDC5, THI3, ACS1, ACS2, ADH2, ADH4, ADH3, ADH5, SFA1, ADH1, ADH7, YPR1, ADH6, HFD1, ALD3, ALD2, ALD6, ALD4, ALD5, FBA1, GPM1, ERR2, ENO1, ENO2, ERR3, ERR1, FBP1, PGI1, TDH3, TDH1, TDH2, GCV3, GCV1, LPD1, GCV2, KGD2, KGD1, NGK1, HXK1, HXK2, GLK1, PCK1, PFK2, PFK1, PGM2, PGM1, PGK1, YOR283W, PRM15, PDB1, PDA1, PDX1, LAT1, CDC19, PYK2, TPI1, GAL10, SHB17

Subsystem: Gluconeogenesis